Folate metabolism in Streptococcus pneumoniae D39
Subsystem of AGORA2 Streptococcus pneumoniae D39, a genome-scale metabolic model of Streptococcus pneumoniae D39, version 2.01. It holds 22 reactions and 17 genes.

1. 4-amino-4-deoxychorismate synthase, EC 2.6.1.85
   chorismate + L-glutamine => 4-amino-4-deoxychorismate + L-glutamate  (cytosol)
   Genes: 373153.27.1772_21.peg or 373153.27.657_22.peg
   MetaNetX MNXR30623

2. dihydrofolate synthase, EC 6.3.2.12
   ATP + Dihydropteroate + L-glutamate => ADP + 7,8-Dihydrofolate + proton + hydrogenphosphate  (cytosol)
   Genes: 373153.27.210_11_19.peg or 373153.27.305_11_19.peg
   MetaNetX MNXR32670

3. dihydrofolate reductase, EC 1.5.1.3
   7,8-Dihydrofolate + Nicotinamide adenine dinucleotide phosphate <=> Folate + Nicotinamide adenine dinucleotide phosphate - reduced  (cytosol)
   Genes: SPD_RS07450
   MetaNetX MNXR2269

4. Dihydrofolate Reductase, EC 1.5.1.3
   7,8-Dihydrofolate + proton + Nicotinamide adenine dinucleotide phosphate - reduced <=> Nicotinamide adenine dinucleotide phosphate + 5,6,7,8-Tetrahydrofolate  (cytosol)
   Genes: 373153.27.1550_12.peg
   Rhea 15012; KEGG R00939; MetaNetX MNXR97401

5. TetrahydrofolateL-glutamate gamma-ligase (ADP-forming), EC 6.3.2.17
   ATP + L-glutamate + 5,6,7,8-Tetrahydrofolate => ADP + proton + hydrogenphosphate + Tetrahydrofolyl-[Glu](2)  (cytosol)
   Genes: 373153.27.210_11_19.peg or 373153.27.305_11_19.peg
   MetaNetX MNXR82872

6. Formate-Tetrahydrofolate Ligase, EC 6.3.2.17
   ATP + Formate + 5,6,7,8-Tetrahydrofolate => 10-Formyltetrahydrofolate + ADP + hydrogenphosphate  (cytosol)
   Genes: SPD_RS05820
   MetaNetX MNXR2319

7. Folylpolyglutamate Synthetase (10Fthf), EC 6.3.2.17
   10-Formyltetrahydrofolate + ATP + 4 L-glutamate => 10-formyltetrahydrofolate-[Glu](5) + ADP + 3 Water + proton + hydrogenphosphate  (cytosol)
   Genes: (SPD_RS01470 or SPD_RS01015) and (SPD_RS01470 or SPD_RS01015)
   MetaNetX MNXR81305

8. Methenyltetrahydrofolate Cyclohydrolase, EC 3.5.4.9
   Water + 5,10-Methenyltetrahydrofolate <=> 10-Formyltetrahydrofolate + proton  (cytosol)
   Genes: SPD_RS05820 or (SPD_RS03880 and SPD_RS03880)
   Rhea 23703; KEGG R01655; MetaNetX MNXR101748

9. Meso-diaminopimelate D-dehydrogenase, EC 1.4.1.16
   meso-2,6-Diaminoheptanedioate + Water + Nicotinamide adenine dinucleotide phosphate <=> proton + L-2-Amino-6-oxopimelate + Nicotinamide adenine dinucleotide phosphate - reduced + Ammonium  (cytosol)
   Genes: 373153.27.1940.peg
   MetaNetX MNXR93769

10. Dihydroneopterin triphosphate pyrophosphatase, EC 3.6.1.-
   7,8-dihydroneopterin 3-triphosphate(4-) + Water => Dihydroneopterin monophosphate + proton + Diphosphate  (cytosol)
   MetaNetX MNXR1717

11. Dihydroneopterin monophosphate dephosphorylase, EC 3.6.1.-
   Dihydroneopterin monophosphate + Water => Dihydroneopterin + hydrogenphosphate  (cytosol)
   MetaNetX MNXR1716

12. dihydroneopterin aldolase, EC 4.1.2.25
   Dihydroneopterin => 2-Amino-4-hydroxy-6-hydroxymethyl-7,8-dihydropteridine + glycolaldehyde  (cytosol)
   Genes: 373153.27.307_7.peg
   MetaNetX MNXR1567

13. dihydropteroate synthase, EC 2.5.1.15
   2-Amino-4-hydroxy-6-hydroxymethyl-7,8-dihydropteridine + 4-Aminobenzoate => Dihydropteroate + Water  (cytosol)
   Genes: SPD_RS01465
   MetaNetX MNXR1587

14. 2-amino-4-hydroxy-6-hydroxymethyldihydropteridine diphosphokinase, EC 2.7.6.3
   2-Amino-4-hydroxy-6-hydroxymethyl-7,8-dihydropteridine + ATP => 2-Amino-4-hydroxy-6-hydroxymethyl-7,8-dihydropteridine diphosphate + AMP + proton  (cytosol)
   Genes: 373153.27.307_7.peg
   MetaNetX MNXR55638

15. dihydropteroate synthase, EC 2.5.1.15
   2-Amino-4-hydroxy-6-hydroxymethyl-7,8-dihydropteridine diphosphate + 4-Aminobenzoate => Dihydropteroate + Diphosphate  (cytosol)
   Genes: 373153.27.304.peg
   MetaNetX MNXR69004

16. 5-Formethyltetrahydrofolate Cyclo-Ligase, EC 6.3.3.2
   5-formyltetrahydrofolate(2-) + ATP => ADP + 5,10-Methenyltetrahydrofolate + hydrogenphosphate  (cytosol)
   Genes: SPD_RS10175
   Rhea 10491; KEGG R02301; MetaNetX MNXR99668

17. Methylenetetrahydrofolate Dehydrogenase (NADP), EC 1.5.1.5
   5,10-Methylenetetrahydrofolate + Nicotinamide adenine dinucleotide phosphate <=> 5,10-Methenyltetrahydrofolate + Nicotinamide adenine dinucleotide phosphate - reduced  (cytosol)
   Genes: SPD_RS03880 and SPD_RS03880
   Rhea 22815; KEGG R01220; MetaNetX MNXR101749

18. methylenetetrahydrofolate reductase NADPH2, EC 1.5.1.20
   5-Methyltetrahydrofolate + Nicotinamide adenine dinucleotide phosphate <=> 2 proton + 5,10-Methylenetetrahydrofolate + Nicotinamide adenine dinucleotide phosphate - reduced  (cytosol)
   Genes: SPD_RS02745
   MetaNetX MNXR3645

19. GTP 7, 8-8, 9-Dihydrolase, EC 3.5.4.16
   GTP + Water => Formamidopyrimidine nucleoside triphosphate  (cytosol)
   Genes: SPD_RS01475
   MetaNetX MNXR2834

20. Formamidopyrimidine Nucleoside Triphosphate 7, 8-8, 9-Dihydrolase, EC 3.5.4.16
   Formamidopyrimidine nucleoside triphosphate + Water => 2,5-Diaminopyrimidine nucleoside triphosphate + Formate + proton  (cytosol)
   Genes: SPD_RS01475
   MetaNetX MNXR85297

21. GTP 7, 8-8, 9-Dihydrolase, EC 3.5.4.16
   2,5-Diaminopyrimidine nucleoside triphosphate => 2,5-Diamino-6-(5-triphosphoryl-3,4-trihydroxy-2-oxopentyl)- amino-4-oxopyrimidine  (cytosol)
   Genes: SPD_RS01475
   MetaNetX MNXR74388

22. 2-Amino-4-Hydroxy-6- (Erythro-1, 2, 3-Trihydroxypropyl) Dihydropteridine Triphosphate 7, 8-8, 9-Dihydrolase, EC 3.5.4.16
   7,8-dihydroneopterin 3-triphosphate(4-) + Water => 2,5-Diamino-6-(5-triphosphoryl-3,4-trihydroxy-2-oxopentyl)- amino-4-oxopyrimidine  (cytosol)
   Genes: SPD_RS01475
   MetaNetX MNXR74304

Genes: 373153.27.1772_21.peg, 373153.27.657_22.peg, 373153.27.1940.peg, SPD_RS07450, 373153.27.1550_12.peg, 373153.27.210_11_19.peg, 373153.27.305_11_19.peg, 373153.27.307_7.peg, SPD_RS01465, 373153.27.304.peg, SPD_RS01470, SPD_RS01015, SPD_RS10175, SPD_RS05820, SPD_RS02745, SPD_RS03880, SPD_RS01475